One subsystem of Path2Models BMID000000141668, a genome-scale metabolic model of Cellulophaga algicola (strain DSM 14237 / IC166 / ACAM 630): 5 reactions and 6 genes.
The model assigns no subsystems; reactions are grouped by the KEGG pathway of their KEGG reaction, so a group may be only a fragment of its pathway. Arrows are two-way because the pipeline did not curate directions.

reaction | equation | compartment | EC | gene rule | PMID
L-tyrosine:2-oxoglutarate aminotransferase | 2-oxoglutarate + L-tyrosine zwitterion <-> 3-(4-hydroxyphenyl)pyruvate + L-glutamate | intracellular | 2.6.1.1, 2.6.1.5, 2.6.1.57, 2.6.1.9 | Celal_2251 or Celal_2311 or Celal_4156 | -
L-Tyrosine:oxygen oxidoreductase (deaminating) | H(+) + H2O + dioxygen + L-tyrosine zwitterion <-> H(+) + NH4(+) + 3-(4-hydroxyphenyl)pyruvate + hydrogen peroxide | intracellular | 1.4.3.2 | Celal_2251 or Celal_2311 or Celal_4156 | -
4-(2-Aminoethyl)-1,2-benzenediol:oxygen oxidoreductase(deaminating)(flavin-containing) | H2O + dopamine + dioxygen <-> 3,4-dihydroxyphenylacetaldehyde + NH4(+) + hydrogen peroxide | intracellular | 1.4.3.21, 1.4.3.4, 1.4.3.6, 1.4.9.2 | Celal_1356 | -
Monophenol,L-dopa:oxygen oxidoreductase | H2O + dopamine + NAD(+) <-> H(+) + NADH(2-) + dioxygen + tyramine | intracellular | 1.14.13.-, 1.14.18.1 | Celal_3121 | -
1,2-Benzenediol:oxygen oxidoreductase | dioxygen + 2 L-tyrosine zwitterion <-> 2 L-dopa zwitterion | intracellular | 1.10.3.1, 1.14.18.1 | Celal_3121 or MetaCyc_GHJ1_3176_MONOMER | -

Genes: Celal_1356, Celal_2251, Celal_2311, Celal_4156, Celal_3121, MetaCyc_GHJ1_3176_MONOMER

Subsystem: Isoquinoline alkaloid biosynthesis